525381.4 (emmamglass/PATHGENN): Polycyclic aromatic hydrocarbon degradation
Organism: Streptococcus pneumoniae TCH8431/19A
4 reactions and 1 gene.
The model file names no subsystems; reactions are grouped by the subsystem or pathway that their identifiers have in BiGG, VMH, KEGG or MetaCyc, so a group may be only a fragment of its pathway.
Identifiers like pbm:CL52_14600 are KEGG genes, often of other species, which seem to stand in for this genome's matching genes.

1. anthracene,NADH:oxygen oxidoreductase (1,2-hydroxylating) (rxn07518_c), EC 1.14.12.12
   Anthracene + NADH + O2 + H+ -> cis-1,2-Anthracenediol + NAD  (cytosol)
   Genes: pbm:CL52_14600

2. R09159 (rxn16021_c), EC 1.14.12.12
   Benzpyrene + NADH + O2 + H+ -> Benzo[a]pyrene-cis-9,10-dihydrodiol + NAD  (cytosol)
   Genes: pbm:CL52_14600

3. rxn11655 (rxn11655_c), EC 1.14.12.12
   Fluorene + NADH + O2 + H+ -> (+)-(1R,2S)-cis-3,4-Dihydroxy-3,4-dihyd + NAD  (cytosol)
   Genes: pbm:CL52_14600

4. Fluorene,Nadh:Oxygen Oxidoreductase (rxn11654_c), EC 1.14.-.-, 1.14.12.-, 1.14.12.12
   NADH + O2 + H+ + Fluorene -> 9-Fluorenol + H2O + NAD  (cytosol)
   Genes: pbm:CL52_14600